Cardiolipin Biosynthesis CL(i-13:0/i-17:0/i-22:0/i-16:0) (SMP0058810, PW059737)

Organism: Homo sapiens
Category: Disease

Reactions and transport:
1. NADH + Dihydroxyacetone phosphate + Hydrogen Ion => NAD + Glycerol 3-phosphate; catalysed by Glycerol-3-phosphate dehydrogenase [NAD(+)], cytoplasmic (GPD1)
2. Isotridecanoyl-CoA + Glycerol 3-phosphate => Coenzyme A + LPA(i-13:0/0:0); catalysed by Glycerol-3-phosphate acyltransferase 1, mitochondrial (GPAM)
3. LPA(i-13:0/0:0) + Isoheptadecanoyl-CoA => Coenzyme A + PA(i-13:0/i-17:0); catalysed by 1-acyl-sn-glycerol-3-phosphate acyltransferase epsilon (AGPAT5)
4. Cytidine triphosphate + PA(i-13:0/i-17:0) => CDP-DG(i-13:0/i-17:0) + Pyrophosphate; catalysed by Phosphatidate cytidylyltransferase 2 (CDS2); EC 2.7.7.41
5. CDP-DG(i-13:0/i-17:0) + Glycerol 3-phosphate => Cytidine monophosphate + PGP(i-13:0/i-17:0); catalysed by CDP-diacylglycerol--glycerol-3-phosphate 3-phosphatidyltransferase, mitochondrial (PGS1); EC 2.7.8.5
6. Water + PGP(i-13:0/i-17:0) => PG(i-13:0/i-17:0) + Phosphate; catalysed by Phosphatidylglycerophosphatase and protein-tyrosine phosphatase 1 (PTPMT1)
7. CDP-DG(i-22:0/i-16:0) + PG(i-13:0/i-17:0) => Cytidine monophosphate + CL(i-13:0/i-17:0/i-22:0/i-16:0); catalysed by Cardiolipin synthase (CRLS1)

Linked pathways:
Glycolysis via Dihydroxyacetone phosphate

Proteins:
Phosphatidate cytidylyltransferase 2 (CDS2, O95674); Cardiolipin synthase (CRLS1, Q9UJA2); CDP-diacylglycerol--glycerol-3-phosphate 3-phosphatidyltransferase, mitochondrial (PGS1, Q32NB8); Glycerol-3-phosphate acyltransferase 1, mitochondrial (GPAM, Q9HCL2); Glycerol-3-phosphate dehydrogenase [NAD(+)], cytoplasmic (GPD1, P21695); Phosphatidylglycerophosphatase and protein-tyrosine phosphatase 1 (PTPMT1, Q8WUK0); 1-acyl-sn-glycerol-3-phosphate acyltransferase epsilon (AGPAT5, Q9NUQ2)

Metabolites:
CDP-DG(i-13:0/i-17:0); CDP-DG(i-22:0/i-16:0); CL(i-13:0/i-17:0/i-22:0/i-16:0); Coenzyme A; Cytidine monophosphate; Cytidine triphosphate; Dihydroxyacetone phosphate; Glycerol 3-phosphate; Hydrogen Ion; Isoheptadecanoyl-CoA; Isotridecanoyl-CoA; LPA(i-13:0/0:0); NAD; NADH; PA(i-13:0/i-17:0); PG(i-13:0/i-17:0); PGP(i-13:0/i-17:0); Phosphate; Pyrophosphate; Water

Summary:
Cardiolipin (CL) is an important component of the inner mitochondrial membrane where it constitutes about 20% of the total lipid composition. It is essential for the optimal function of numerous enzymes that are involved in mitochondrial energy metabolism. (Wikipedia) Cardiolipin biosynthesis occurs mainly in the mitochondria, but there also exists an alternative synthesis route for CDP-diacylglycerol that takes place in the endoplasmic reticulum. This second route may supplement this pathway. All membrane-localized enzymes are coloured dark green in the image. First, dihydroxyacetone phosphate (or glycerone phosphate) from glycolysis is used by the cytosolic enzyme glycerol-3-phosphate dehydrogenase [NAD(+)] to synthesize sn-glycerol 3-phosphate. Second, the mitochondrial outer membrane enzyme glycerol-3-phosphate acyltransferase esterifies an acyl-group to the sn-1 position of sn-glycerol 3-phosphate to form 1-acyl-sn-glycerol 3-phosphate (lysophosphatidic acid or LPA). Third, the enzyme 1-acyl-sn-glycerol-3-phosphate acyltransferase converts LPA into phosphatidic acid (PA or 1,2-diacyl-sn-glycerol 3-phosphate) by esterifying an acyl-group to the sn-2 position of the glycerol backbone. PA is then transferred to the inner mitochondrial membrane to continue cardiolipin synthesis. Fourth, magnesium-dependent phosphatidate cytidylyltransferase catalyzes the conversion of PA into CDP-diacylglycerol. Fifth, CDP-diacylglycerol--glycerol-3-phosphate 3-phosphatidyltransferase synthesizes phosphatidylglycerophosphate (PGP). Sixth, phosphatidylglycerophosphatase and protein-tyrosine phosphatase dephosphorylates PGP to form phosphatidylglycerol (PG). Last, cardiolipin synthase catalyzes the synthesis of cardiolipin by transferring a phosphatidyl group from a second CDP-diacylglycerol to PG. It requires a divalent metal cation cofactor. Newly synthesized cardiolipins undergo remodeling, a process carried out by the enzyme tafazzin. A mutated tafazzin gene disrupts this post-synthetic remodeling and causes Barth syndrome (BTHS), an X-linked human disease (PMID: 16973164). BTHS patients seem to lack acyl specificity and consequently, many potential cardiolipin species can exist (PMID: 16226238).

References:
PMID 16678169, PMID 21173190, PMID 22409430, PMID 18238778, PMID 16460752, PMID 24549054, PMID 7772607, PMID 14702039, PMID 17974005